One subsystem of AGORA2 Staphylococcus aureus subsp aureus CIG2018, a genome-scale metabolic model of Staphylococcus aureus subsp aureus CIG2018, version 2.01: 5 reactions and 7 genes.

reaction | equation | compartment | EC | gene rule | PMID
Acetoacetyl Coenzyme A:Acetate Coa-Transferase | Acetoacetate + ATP + Coenzyme A => Acetoacetyl-CoA + AMP + Diphosphate | cytosol | 6.2.1.16 | unknown gene and (DH52_RS07345 or DH52_RS08400 or DH52_RS07605) | -
2-Oxobutanoate formate lyase | 2-Oxobutanoate + Coenzyme A => Formate + Propanoyl-CoA | cytosol | 2.3.1.54 | DH52_RS07550 | -
Phosphate acetyltransferase | hydrogenphosphate + Propanoyl-CoA => Coenzyme A + Propanoyl phosphate | cytosol | 2.3.1.8 | DH52_RS08465 | -
Propionate kinase | ADP + Propanoyl phosphate <=> ATP + Propionate | cytosol | 2.7.2.1 | DH52_RS14450 | -
Acetate Coenzyme A Ligase (ADP-Forming) | ATP + Coenzyme A + Propionate => ADP + hydrogenphosphate + Propanoyl-CoA | cytosol | 6.2.1.13 | DH52_RS14580 and unknown gene | -

Genes: DH52_RS07345, DH52_RS08400, DH52_RS07605, DH52_RS14580, DH52_RS07550, DH52_RS14450, DH52_RS08465

Subsystem: Propanoate metabolism